# Metabolic pathways - Thiohalobacter thiocyanaticus (part 4 of 6)
KEGG pathway ttc01100
Organism: Thiohalobacter thiocyanaticus (Prokaryotes > Bacteria > other Gammaproteobacteria > Thiohalobacter)
Derived from the reference map by orthology, which does not show that the pathway is active here.

C5 isoprenoid biosynthesis, non-mevalonate pathway (module M00096, partly present):
4) 4-(Cytidine 5'-diphospho)-2-C-methyl-D-erythritol <=> 2-Phospho-4-(cytidine 5'-diphospho)-2-C-methyl-D-erythritol. 4-(Cytidine 5'-diphospho)-2-C-methyl-D-erythritol + ATP <=> 2-Phospho-4-(cytidine 5'-diphospho)-2-C-methyl-D-erythritol + ADP (R05634, EC 2.7.1.148). Catalysed by 4-diphosphocytidyl-2-C-methyl-D-erythritol kinase: FOKN1_2834.
5) 2-Phospho-4-(cytidine 5'-diphospho)-2-C-methyl-D-erythritol <=> 2-C-Methyl-D-erythritol 2,4-cyclodiphosphate. 2-Phospho-4-(cytidine 5'-diphospho)-2-C-methyl-D-erythritol <=> 2-C-Methyl-D-erythritol 2,4-cyclodiphosphate + CMP (R05637, EC 4.6.1.12). Catalysed by 2-C-methyl-D-erythritol 2,4-cyclodiphosphate synthase: FOKN1_2053.
6) 2-C-Methyl-D-erythritol 2,4-cyclodiphosphate <=> 1-Hydroxy-2-methyl-2-butenyl 4-diphosphate. 2-C-Methyl-D-erythritol 2,4-cyclodiphosphate + 2 Reduced ferredoxin <=> 1-Hydroxy-2-methyl-2-butenyl 4-diphosphate + H2O + 2 Oxidized ferredoxin (R08689, EC 1.17.7.1). Catalysed by (E)-4-hydroxy-3-methylbut-2-enyl-diphosphate synthase: FOKN1_0889. Alternatively: 1-Hydroxy-2-methyl-2-butenyl 4-diphosphate + H2O + Oxidized flavodoxin <=> 2-C-Methyl-D-erythritol 2,4-cyclodiphosphate + Reduced flavodoxin (R10859, EC 1.17.7.3). Catalysed by (E)-4-hydroxy-3-methylbut-2-enyl-diphosphate synthase: FOKN1_0889.
7) 1-Hydroxy-2-methyl-2-butenyl 4-diphosphate <=> Isopentenyl diphosphate. 1-Hydroxy-2-methyl-2-butenyl 4-diphosphate + 2 Reduced ferredoxin + 2 H+ <=> Isopentenyl diphosphate + 2 Oxidized ferredoxin + H2O (R05884, EC 1.17.7.4). Catalysed by 4-hydroxy-3-methylbut-2-en-1-yl diphosphate reductase: FOKN1_0910.
8) Isopentenyl diphosphate <=> Dimethylallyl diphosphate. Reaction R01123. No gene is listed for this step.

De novo pyrimidine biosynthesis, glutamine (+ PRPP) => UMP (module M00051, partly present):
1) L-Glutamine <=> Carbamoyl phosphate. 2 ATP + L-Glutamine + HCO3- + H2O <=> 2 ADP + Orthophosphate + L-Glutamate + Carbamoyl phosphate (R00575, EC 6.3.5.5). Catalysed by carbamoyl-phosphate synthase large subunit: FOKN1_1697; carbamoyl-phosphate synthase small subunit: FOKN1_1696.
2) Carbamoyl phosphate <=> N-Carbamoyl-L-aspartate. Carbamoyl phosphate + L-Aspartate <=> Orthophosphate + N-Carbamoyl-L-aspartate (R01397, EC 2.1.3.2). Catalysed by aspartate carbamoyltransferase catalytic subunit: FOKN1_0929, FOKN1_3014.
3) N-Carbamoyl-L-aspartate <=> (S)-Dihydroorotate. (S)-Dihydroorotate + H2O <=> N-Carbamoyl-L-aspartate (R01993, EC 3.5.2.3). Catalysed by dihydroorotase: FOKN1_2564, FOKN1_3015.
4) (S)-Dihydroorotate <=> Orotate. (S)-Dihydroorotate + Fumarate <=> Orotate + Succinate (R01867, EC 1.3.98.1). Catalysed by dihydroorotate dehydrogenase (fumarate): FOKN1_1242. Alternatively: (S)-Dihydroorotate + NAD+ <=> Orotate + H+ + NADH (R01869, EC 1.3.1.14). Catalysed by dihydroorotate dehydrogenase electron transfer subunit: FOKN1_3016; dihydroorotate dehydrogenase (NAD+) catalytic subunit: FOKN1_0164.
5) Orotate + 5-Phospho-alpha-D-ribose 1-diphosphate <=> Orotidine 5'-phosphate. Orotidine 5'-phosphate + Diphosphate <=> Orotate + 5-Phospho-alpha-D-ribose 1-diphosphate (R01870, EC 2.4.2.10). Catalysed by orotate phosphoribosyltransferase: FOKN1_3028.
6) Orotidine 5'-phosphate <=> UMP. Orotidine 5'-phosphate <=> UMP + CO2 (R00965, EC 4.1.1.23). Catalysed by orotidine-5'-phosphate decarboxylase: FOKN1_2175.

Methionine biosynthesis, aspartate => homoserine => methionine (module M00017, partly present):
1) L-Aspartate <=> 4-Phospho-L-aspartate. Reaction R00480 (FOKN1_2423), as in step 1 of module M00016.
2) 4-Phospho-L-aspartate <=> L-Aspartate 4-semialdehyde. Reaction R02291 (FOKN1_1550), as in step 2 of module M00016.
3) L-Aspartate 4-semialdehyde <=> L-Homoserine. L-Homoserine + NAD+ <=> L-Aspartate 4-semialdehyde + NADH + H+ (R01773, EC 1.1.1.3). Catalysed by homoserine dehydrogenase: FOKN1_2034. Alternatively: L-Homoserine + NADP+ <=> L-Aspartate 4-semialdehyde + NADPH + H+ (R01775, EC 1.1.1.3). Catalysed by homoserine dehydrogenase: FOKN1_2034.
4) L-Homoserine <=> O-Succinyl-L-homoserine. Succinyl-CoA + L-Homoserine <=> CoA + O-Succinyl-L-homoserine (R01777, EC 2.3.1.46). Catalysed by homoserine O-succinyltransferase/O-acetyltransferase: FOKN1_0741.
5) O-Succinyl-L-homoserine <=> L-Cystathionine. Reaction R03260. No gene is listed for this step.
6) From the product of step 3: L-Homoserine <=> O-Phospho-L-homoserine. Reaction R01771. No gene is listed for this step.
7) O-Phospho-L-homoserine <=> L-Cystathionine. Reaction R13363. No gene is listed for this step.
8) L-Cystathionine <=> L-Homocysteine. Reaction R01286. No gene is listed for this step.
9) L-Homocysteine <=> L-Methionine. 5-Methyltetrahydrofolate + L-Homocysteine <=> Tetrahydrofolate + L-Methionine (R00946, EC 2.1.1.13). Catalysed by 5-methyltetrahydrofolate--homocysteine methyltransferase: FOKN1_0423. Alternatively: 5-Methyltetrahydropteroyltri-L-glutamate + L-Homocysteine <=> Tetrahydropteroyltri-L-glutamate + L-Methionine (R04405, EC 2.1.1.14). Catalysed by 5-methyltetrahydropteroyltriglutamate--homocysteine methyltransferase: FOKN1_1138.

Formaldehyde assimilation, serine pathway (module M00346, partly present):
1) Glycine <=> L-Serine. 5,10-Methylenetetrahydrofolate + Glycine + H2O <=> Tetrahydrofolate + L-Serine (R00945, EC 2.1.2.1). Catalysed by glycine hydroxymethyltransferase: FOKN1_1181.
2) L-Serine <=> Hydroxypyruvate. L-Serine + Glyoxylate <=> Hydroxypyruvate + Glycine (R00588, EC 2.6.1.45). Catalysed by alanine-glyoxylate transaminase / serine-glyoxylate transaminase / serine-pyruvate transaminase: FOKN1_1598.
3) Hydroxypyruvate <=> D-Glycerate. D-Glycerate + NAD+ <=> Hydroxypyruvate + NADH + H+ (R01388, EC 1.1.1.29). Catalysed by glycerate dehydrogenase: FOKN1_0838.
4) D-Glycerate <=> 2-Phospho-D-glycerate. D-Glycerate + ATP <=> 2-Phospho-D-glycerate + ADP (R08572, EC 2.7.1.165). Catalysed by glycerate 2-kinase: FOKN1_1567.
5) 2-Phospho-D-glycerate <=> Phosphoenolpyruvate. Reaction R00658 (FOKN1_2056), as in step 9 of module M00001.
6) Phosphoenolpyruvate <=> Oxaloacetate. Reaction R00345 (FOKN1_0976), as in step 3 of module M00173.
7) Oxaloacetate <=> (S)-Malate. Reaction R00342. No gene is listed for this step.
8) (S)-Malate <=> L-Malyl-CoA. Reaction R01256. No gene is listed for this step.
9) L-Malyl-CoA <=> Glyoxylate. Reaction R00473. No gene is listed for this step.
10) Glyoxylate <=> Glycine. Reaction R00588 (FOKN1_1598), as in step 2 of module M00346.

Thiamine biosynthesis, prokaryotes, AIR (+ DXP/glycine) => TMP/TPP (module M00895, partly present):
1) Sulfur-carrier protein <=> Adenylyl-[sulfur-carrier protein]. Reaction R07459. No gene is listed for this step.
2) Adenylyl-[sulfur-carrier protein] <=> Thiocarboxy-[sulfur-carrier protein]. Reaction R07461. No gene is listed for this step.
3) New starting compound: Glycine <=> Iminoglycine. Glycine + Oxygen <=> Iminoglycine + Hydrogen peroxide (R07463, EC 1.4.3.19). Catalysed by glycine oxidase: FOKN1_0923.
4) 1-Deoxy-D-xylulose 5-phosphate + Iminoglycine + Thiocarboxy-[sulfur-carrier protein] <=> 2-[(2R,5Z)-2-Carboxy-4-methylthiazol-5(2H)-ylidene]ethyl phosphate. 1-Deoxy-D-xylulose 5-phosphate + Iminoglycine + Thiocarboxy-[sulfur-carrier protein] <=> 2-[(2R,5Z)-2-Carboxy-4-methylthiazol-5(2H)-ylidene]ethyl phosphate + Sulfur-carrier protein + 2 H2O (R10247, EC 2.8.1.10). Catalysed by thiazole synthase: FOKN1_0554.
5) 2-[(2R,5Z)-2-Carboxy-4-methylthiazol-5(2H)-ylidene]ethyl phosphate <=> 2-(2-Carboxy-4-methylthiazol-5-yl)ethyl phosphate. Reaction R09977. No gene is listed for this step.
6) New starting compound: Aminoimidazole ribotide <=> 4-Amino-2-methyl-5-(phosphooxymethyl)pyrimidine. Aminoimidazole ribotide + S-Adenosyl-L-methionine <=> 4-Amino-2-methyl-5-(phosphooxymethyl)pyrimidine + 5'-Deoxyadenosine + L-Methionine + Formate + CO (R03472, EC 4.1.99.17). Catalysed by phosphomethylpyrimidine synthase: FOKN1_0624.
7) 4-Amino-2-methyl-5-(phosphooxymethyl)pyrimidine <=> 4-Amino-5-hydroxymethyl-2-methylpyrimidine diphosphate. ATP + 4-Amino-2-methyl-5-(phosphooxymethyl)pyrimidine <=> ADP + 4-Amino-5-hydroxymethyl-2-methylpyrimidine diphosphate (R04509, EC 2.7.4.7). Catalysed by hydroxymethylpyrimidine/phosphomethylpyrimidine kinase: FOKN1_0768.
8) 4-Amino-5-hydroxymethyl-2-methylpyrimidine diphosphate + 2-(2-Carboxy-4-methylthiazol-5-yl)ethyl phosphate <=> Thiamin monophosphate. 4-Amino-5-hydroxymethyl-2-methylpyrimidine diphosphate + 2-(2-Carboxy-4-methylthiazol-5-yl)ethyl phosphate <=> Thiamin monophosphate + Diphosphate + CO2 (R10712, EC 2.5.1.3). Catalysed by thiamine-phosphate pyrophosphorylase: FOKN1_0767.
9) Thiamin monophosphate <=> Thiamin diphosphate. ATP + Thiamin monophosphate <=> ADP + Thiamin diphosphate (R00617, EC 2.7.4.16). Catalysed by thiamine-monophosphate kinase: FOKN1_1188.

Pantothenate biosynthesis, valine/L-aspartate => pantothenate (module M00119, partly present):
1) L-Valine <=> 3-Methyl-2-oxobutanoic acid. Reaction R01214 (FOKN1_0607), as in step 5 of module M00019.
2) 3-Methyl-2-oxobutanoic acid <=> 2-Dehydropantoate. 5,10-Methylenetetrahydrofolate + 3-Methyl-2-oxobutanoic acid + H2O <=> Tetrahydrofolate + 2-Dehydropantoate (R01226, EC 2.1.2.11). Catalysed by 3-methyl-2-oxobutanoate hydroxymethyltransferase: FOKN1_2574.
3) 2-Dehydropantoate <=> (R)-Pantoate. Reaction R02472. No gene is listed for this step.
4) New starting compound: L-Aspartate <=> beta-Alanine. L-Aspartate <=> beta-Alanine + CO2 (R00489, EC 4.1.1.11). Catalysed by aspartate 1-decarboxylase: FOKN1_2572.
5) (R)-Pantoate + beta-Alanine <=> Pantothenate. ATP + (R)-Pantoate + beta-Alanine <=> AMP + Diphosphate + Pantothenate (R02473, EC 6.3.2.1). Catalysed by pantoate--beta-alanine ligase: FOKN1_2573.

Pyridoxal phosphate biosynthesis, erythrose-4P => pyridoxal-P (module M00124, partly present):
1) D-Erythrose 4-phosphate <=> 4-Phospho-D-erythronate. Reaction R01825. No gene is listed for this step.
2) 4-Phospho-D-erythronate <=> 2-Oxo-3-hydroxy-4-phosphobutanoate. Reaction R04210. No gene is listed for this step.
3) 2-Oxo-3-hydroxy-4-phosphobutanoate <=> O-Phospho-4-hydroxy-L-threonine. O-Phospho-4-hydroxy-L-threonine + 2-Oxoglutarate <=> 2-Oxo-3-hydroxy-4-phosphobutanoate + L-Glutamate (R05085, EC 2.6.1.52). Catalysed by phosphoserine aminotransferase: FOKN1_2186.
4) O-Phospho-4-hydroxy-L-threonine <=> 2-Amino-3-oxo-4-phosphonooxybutyrate. O-Phospho-4-hydroxy-L-threonine + NAD+ <=> 2-Amino-3-oxo-4-phosphonooxybutyrate + NADH + H+ (R05681, EC 1.1.1.262). Catalysed by 4-hydroxythreonine-4-phosphate dehydrogenase: FOKN1_2876.
5) 2-Amino-3-oxo-4-phosphonooxybutyrate <=> 3-Amino-2-oxopropyl phosphate. 2-Amino-3-oxo-4-phosphonooxybutyrate <=> 3-Amino-2-oxopropyl phosphate + CO2 (R07406, EC 1.1.1.262). Catalysed by 4-hydroxythreonine-4-phosphate dehydrogenase: FOKN1_2876.
6) 3-Amino-2-oxopropyl phosphate <=> Pyridoxine phosphate. 3-Amino-2-oxopropyl phosphate + 1-Deoxy-D-xylulose 5-phosphate <=> Pyridoxine phosphate + Orthophosphate + 2 H2O (R05838, EC 2.6.99.2). Catalysed by pyridoxine 5-phosphate synthase: FOKN1_1072.
7) Pyridoxine phosphate <=> Pyridoxal phosphate. Reaction R00278. No gene is listed for this step.

Denitrification, nitrate => nitrogen (module M00529, partly present):
1) Nitrate <=> Nitrite. Reaction R00798. No gene is listed for this step.
2) Nitrite <=> Nitric oxide. Nitric oxide + H2O + Ferricytochrome c <=> Nitrite + Ferrocytochrome c + H+ (R00783, EC 1.7.2.1). Catalysed by nitrite reductase (NO-forming) / hydroxylamine reductase: FOKN1_0459, FOKN1_0707. Alternatively: Nitric oxide + H2O + Oxidized azurin <=> Nitrite + Reduced azurin + H+ (R00785, EC 1.7.2.1). Catalysed by nitrite reductase (NO-forming) / hydroxylamine reductase: FOKN1_0459, FOKN1_0707.
3) Nitric oxide <=> Nitrous oxide. 2 Nitric oxide + 2 Ferrocytochrome c + 2 H+ <=> Nitrous oxide + 2 Ferricytochrome c + H2O (R00294, EC 1.7.2.5). Catalysed by nitric oxide reductase subunit C: FOKN1_0471; nitric oxide reductase subunit B: FOKN1_0472.
4) Nitrous oxide <=> Nitrogen. Nitrogen + 2 Ferricytochrome c + H2O <=> Nitrous oxide + 2 Ferrocytochrome c + 2 H+ (R02804, EC 1.7.2.4). Catalysed by nitrous-oxide reductase: FOKN1_0425.

Adenine ribonucleotide degradation, AMP => Urate (module M00958, partly present):
1) AMP <=> IMP. Reaction R00181. No gene is listed for this step.
2) IMP <=> Inosine. IMP + H2O <=> Inosine + Orthophosphate (R01126, EC 3.1.3.5, 3.1.3.-). Catalysed by 5'-nucleotidase: FOKN1_1351; 5'/3'-nucleotidase: FOKN1_2041; GMP/IMP 5'-nucleotidase: FOKN1_0779.
3) From the substrate of step 1: AMP <=> Adenosine. AMP + H2O <=> Adenosine + Orthophosphate (R00183, EC 3.1.3.5). Catalysed by 5'-nucleotidase: FOKN1_1351; 5'/3'-nucleotidase: FOKN1_2041.
4) Adenosine <=> Inosine. Adenosine + H2O <=> Inosine + Ammonia (R01560, EC 3.5.4.4). Catalysed by purine-nucleoside/S-methyl-5'-thioadenosine phosphorylase / adenosine deaminase: FOKN1_2633.
5) Inosine <=> Hypoxanthine. Inosine + Orthophosphate <=> Hypoxanthine + alpha-D-Ribose 1-phosphate (R01863, EC 2.4.2.1). Catalysed by purine-nucleoside/S-methyl-5'-thioadenosine phosphorylase / adenosine deaminase: FOKN1_2633.
6) Hypoxanthine <=> Xanthine. Reaction R01768 or R01769. No gene is listed for this step.
7) Xanthine <=> Urate. Reaction R02103 or R02107. No gene is listed for this step.

Tyrosine biosynthesis, chorismate => HPP => tyrosine (module M00025, partly present):
1) Chorismate <=> Prephenate (R01715, EC 5.4.99.5). Catalysed by chorismate mutase / prephenate dehydratase: FOKN1_2184.
2) Prephenate <=> 3-(4-Hydroxyphenyl)pyruvate. Prephenate + NAD+ <=> 3-(4-Hydroxyphenyl)pyruvate + CO2 + NADH + H+ (R01728, EC 1.3.1.12). Catalysed by prephenate dehydrogenase: FOKN1_2182.
3) 3-(4-Hydroxyphenyl)pyruvate <=> L-Tyrosine. L-Tyrosine + 2-Oxoglutarate <=> 3-(4-Hydroxyphenyl)pyruvate + L-Glutamate (R00734, EC 2.6.1.1, 2.6.1.9). Catalysed by aspartate aminotransferase: FOKN1_2161; histidinol-phosphate aminotransferase: FOKN1_1040, FOKN1_1253, FOKN1_2183.

Methionine degradation (module M00035, partly present):
1) L-Methionine <=> S-Adenosyl-L-methionine. Orthophosphate + Diphosphate + S-Adenosyl-L-methionine <=> ATP + L-Methionine + H2O (R00177, EC 2.5.1.6). Catalysed by S-adenosylmethionine synthetase: FOKN1_2397, FOKN1_2986.
2) S-Adenosyl-L-methionine <=> S-Adenosyl-L-homocysteine. S-Adenosyl-L-methionine + DNA cytosine <=> S-Adenosyl-L-homocysteine + 5-Methylcytosine in DNA (R04858, EC 2.1.1.37). Catalysed by DNA (cytosine-5)-methyltransferase 1: FOKN1_0153.
3) S-Adenosyl-L-homocysteine <=> L-Homocysteine. S-Adenosyl-L-homocysteine + H2O <=> Adenosine + L-Homocysteine (R00192, EC 3.13.2.1). Catalysed by adenosylhomocysteinase: FOKN1_0888, FOKN1_1623, FOKN1_2987.
4) L-Serine + L-Homocysteine <=> L-Cystathionine. Reaction R01290. No gene is listed for this step.

Polyamine biosynthesis, arginine => agmatine => putrescine => spermidine (module M00133, partly present):
1) L-Arginine <=> Agmatine. L-Arginine <=> Agmatine + CO2 (R00566, EC 4.1.1.19). Catalysed by arginine decarboxylase: FOKN1_0096.
2) Agmatine <=> Putrescine. Reaction R01157. No gene is listed for this step.
3) New starting compound: S-Adenosyl-L-methionine <=> S-Adenosylmethioninamine. S-Adenosyl-L-methionine + H+ <=> S-Adenosylmethioninamine + CO2 (R00178, EC 4.1.1.50). Catalysed by S-adenosylmethionine decarboxylase: FOKN1_1248, FOKN1_2930.
4) S-Adenosylmethioninamine + Putrescine <=> Spermidine. S-Adenosylmethioninamine + Putrescine <=> 5'-Methylthioadenosine + Spermidine (R01920, EC 2.5.1.16). Catalysed by spermidine synthase: FOKN1_0097, FOKN1_0848.

C1-unit interconversion, prokaryotes (module M00140, partly present):
1) Tetrahydrofolate <=> 5,10-Methylenetetrahydrofolate. Reaction R00945 (FOKN1_1181), as in step 1 of module M00346.
2) 5,10-Methylenetetrahydrofolate <=> 5,10-Methenyltetrahydrofolate. 5,10-Methylenetetrahydrofolate + NADP+ <=> 5,10-Methenyltetrahydrofolate + NADPH (R01220, EC 1.5.1.5). Catalysed by methylenetetrahydrofolate dehydrogenase (NADP+) / methenyltetrahydrofolate cyclohydrolase: FOKN1_1577.
3) 5,10-Methenyltetrahydrofolate <=> 10-Formyltetrahydrofolate. 5,10-Methenyltetrahydrofolate + H2O <=> 10-Formyltetrahydrofolate + H+ (R01655, EC 3.5.4.9). Catalysed by methylenetetrahydrofolate dehydrogenase (NADP+) / methenyltetrahydrofolate cyclohydrolase: FOKN1_1577.
4) 10-Formyltetrahydrofolate <=> Tetrahydrofolate. Reaction R00943. No gene is listed for this step.

Isoleucine biosynthesis, pyruvate => 2-oxobutanoate (module M00535, partly present):
1) Pyruvate <=> (R)-2-Methylmalate. Reaction R07399. No gene is listed for this step.
2) (R)-2-Methylmalate <=> 2-Methylmaleate. (R)-2-Methylmalate <=> 2-Methylmaleate + H2O (R03896, EC 4.2.1.35). Catalysed by 3-isopropylmalate/(R)-2-methylmalate dehydratase large subunit: FOKN1_1547; 3-isopropylmalate/(R)-2-methylmalate dehydratase small subunit: FOKN1_1548.
3) 2-Methylmaleate <=> D-erythro-3-Methylmalate. 2-Methylmaleate + H2O <=> D-erythro-3-Methylmalate (R03898, EC 4.2.1.35). Catalysed by 3-isopropylmalate/(R)-2-methylmalate dehydratase large subunit: FOKN1_1547; 3-isopropylmalate/(R)-2-methylmalate dehydratase small subunit: FOKN1_1548.
4) D-erythro-3-Methylmalate <=> 2-Oxobutanoate. 2-Oxobutanoate + CO2 + NADH + H+ <=> D-erythro-3-Methylmalate + NAD+ (R00994, EC 1.1.1.85). Catalysed by 3-isopropylmalate dehydrogenase: FOKN1_1549.

Thiamine salvage pathway, HMP/HET => TMP (module M00899, partly present):
1) 5-(2-Hydroxyethyl)-4-methylthiazole <=> 4-Methyl-5-(2-phosphooxyethyl)thiazole. Reaction R04448. No gene is listed for this step.
2) New starting compound: 4-Amino-5-hydroxymethyl-2-methylpyrimidine <=> 4-Amino-2-methyl-5-(phosphooxymethyl)pyrimidine. ATP + 4-Amino-5-hydroxymethyl-2-methylpyrimidine <=> ADP + 4-Amino-2-methyl-5-(phosphooxymethyl)pyrimidine (R03471, EC 2.7.1.49). Catalysed by hydroxymethylpyrimidine/phosphomethylpyrimidine kinase: FOKN1_0768.
3) 4-Amino-2-methyl-5-(phosphooxymethyl)pyrimidine <=> 4-Amino-5-hydroxymethyl-2-methylpyrimidine diphosphate. Reaction R04509 (FOKN1_0768), as in step 7 of module M00895.
4) 4-Amino-5-hydroxymethyl-2-methylpyrimidine diphosphate + 4-Methyl-5-(2-phosphooxyethyl)thiazole <=> Thiamin monophosphate. 4-Amino-5-hydroxymethyl-2-methylpyrimidine diphosphate + 4-Methyl-5-(2-phosphooxyethyl)thiazole <=> Diphosphate + Thiamin monophosphate (R03223, EC 2.5.1.3). Catalysed by thiamine-phosphate pyrophosphorylase: FOKN1_0767.

Serine biosynthesis, glycerate-3P => serine (module M00020, partly present):
1) 3-Phospho-D-glycerate <=> 3-Phosphonooxypyruvate. 3-Phospho-D-glycerate + NAD+ <=> 3-Phosphonooxypyruvate + NADH + H+ (R01513, EC 1.1.1.95). Catalysed by D-3-phosphoglycerate dehydrogenase / 2-oxoglutarate reductase: FOKN1_2185.
2) 3-Phosphonooxypyruvate <=> O-Phospho-L-serine. O-Phospho-L-serine + 2-Oxoglutarate <=> 3-Phosphonooxypyruvate + L-Glutamate (R04173, EC 2.6.1.52). Catalysed by phosphoserine aminotransferase: FOKN1_2186.
3) O-Phospho-L-serine <=> L-Serine. Reaction R00582. No gene is listed for this step.

C10-C20 isoprenoid biosynthesis, bacteria (module M00364, partly present):
1) Dimethylallyl diphosphate + Isopentenyl diphosphate <=> Geranyl diphosphate. Dimethylallyl diphosphate + Isopentenyl diphosphate <=> Diphosphate + Geranyl diphosphate (R01658, EC 2.5.1.1). Catalysed by farnesyl diphosphate synthase: FOKN1_1194.
2) Geranyl diphosphate + Isopentenyl diphosphate <=> trans,trans-Farnesyl diphosphate. Geranyl diphosphate + Isopentenyl diphosphate <=> Diphosphate + trans,trans-Farnesyl diphosphate (R02003, EC 2.5.1.10). Catalysed by farnesyl diphosphate synthase: FOKN1_1194.
3) trans,trans-Farnesyl diphosphate + Isopentenyl diphosphate <=> Geranylgeranyl diphosphate. Reaction R02061. No gene is listed for this step.

Galactose degradation, Leloir pathway, galactose => alpha-D-glucose-1P (module M00632, partly present):
1) D-Galactose <=> alpha-D-Galactose. Reaction R10619. No gene is listed for this step.
2) alpha-D-Galactose <=> alpha-D-Galactose 1-phosphate. Reaction R01092. No gene is listed for this step.
3) alpha-D-Galactose 1-phosphate + UDP-glucose <=> UDP-alpha-D-galactose + D-Glucose 1-phosphate. UDP-glucose + alpha-D-Galactose 1-phosphate <=> D-Glucose 1-phosphate + UDP-alpha-D-galactose (R00955, EC 2.7.7.12). Catalysed by UDPglucose--hexose-1-phosphate uridylyltransferase: FOKN1_1169.
4) UDP-alpha-D-galactose <=> UDP-glucose. UDP-glucose <=> UDP-alpha-D-galactose (R00291, EC 5.1.3.2). Catalysed by UDP-glucose 4-epimerase: FOKN1_2295.

Glycogen degradation, glycogen => glucose-6P (module M00855, partly present):
1) Starch <=> D-Glucose 1-phosphate. Starch + Orthophosphate <=> Amylose + D-Glucose 1-phosphate (R02111, EC 2.4.1.1). Catalysed by glycogen phosphorylase: FOKN1_1523, FOKN1_2361, FOKN1_2420; 4-alpha-glucanotransferase: FOKN1_1522.
2) D-Glucose 1-phosphate <=> D-Glucose 6-phosphate (R08639, EC 5.4.2.2). Catalysed by phosphoglucomutase: FOKN1_2379; phosphomannomutase / phosphoglucomutase: FOKN1_3032.

Guanine ribonucleotide degradation, GMP => Urate (module M00959, partly present):
1) GMP <=> Guanosine. GMP + H2O <=> Guanosine + Orthophosphate (R01227, EC 3.1.3.5, 3.1.3.-). Catalysed by 5'-nucleotidase: FOKN1_1351; 5'/3'-nucleotidase: FOKN1_2041; GMP/IMP 5'-nucleotidase: FOKN1_0779.
2) Guanosine <=> Guanine. Guanosine + Orthophosphate <=> Guanine + alpha-D-Ribose 1-phosphate (R02147, EC 2.4.2.1). Catalysed by purine-nucleoside/S-methyl-5'-thioadenosine phosphorylase / adenosine deaminase: FOKN1_2633.
3) Guanine <=> Xanthine. Reaction R01676. No gene is listed for this step.
4) Xanthine <=> Urate. Reaction R02103 or R02107. No gene is listed for this step.

GDP-DDmanHep biosynthesis, sedoheptulose-7P => GDP-DDmanHep (module M01028, partly present):
1) Sedoheptulose 7-phosphate <=> D-glycero-alpha-D-manno-Heptose 7-phosphate (R09769, EC 5.3.1.28). Catalysed by D-sedoheptulose 7-phosphate isomerase: FOKN1_2509.
2) D-glycero-alpha-D-manno-Heptose 7-phosphate <=> D-glycero-alpha-D-manno-Heptose 1,7-bisphosphate. Reaction R09770. No gene is listed for this step.
3) D-glycero-alpha-D-manno-Heptose 1,7-bisphosphate <=> D-glycero-alpha-D-manno-Heptose 1-phosphate. D-glycero-alpha-D-manno-Heptose 1,7-bisphosphate + H2O <=> D-glycero-alpha-D-manno-Heptose 1-phosphate + Orthophosphate (R09771, EC 3.1.3.83). Catalysed by D-glycero-D-manno-heptose 1,7-bisphosphate phosphatase: FOKN1_0191.
4) D-glycero-alpha-D-manno-Heptose 1-phosphate <=> GDP-D-glycero-alpha-D-manno-heptose. Reaction R09772. No gene is listed for this step.

UDP-GalNAcA biosynthesis, UDP-GlcNAc => UDP-GalNAcA (module M01036, partly present):
1) UDP-N-acetyl-alpha-D-glucosamine <=> UDP-N-acetyl-2-amino-2-deoxy-D-glucuronate. UDP-N-acetyl-alpha-D-glucosamine + 2 NAD+ + H2O <=> UDP-N-acetyl-2-amino-2-deoxy-D-glucuronate + 2 NADH + 2 H+ (R00421, EC 1.1.1.136). Catalysed by UDP-N-acetyl-D-glucosamine/UDP-N-acetyl-D-galactosamine dehydrogenase: FOKN1_2346.
2) UDP-N-acetyl-2-amino-2-deoxy-D-glucuronate <=> UDP-N-acetyl-D-galactosaminuronic acid. Reaction R08706. No gene is listed for this step.
3) From the substrate of step 1: UDP-N-acetyl-alpha-D-glucosamine <=> UDP-N-acetyl-D-galactosamine. Reaction R00418. No gene is listed for this step.
4) UDP-N-acetyl-D-galactosamine <=> UDP-N-acetyl-D-galactosaminuronic acid. UDP-N-acetyl-D-galactosamine + 2 NAD+ + H2O <=> UDP-N-acetyl-D-galactosaminuronic acid + 2 NADH + 2 H+ (R06894, EC 1.1.1.-). Catalysed by UDP-N-acetyl-D-glucosamine/UDP-N-acetyl-D-galactosamine dehydrogenase: FOKN1_2346.

Further reactions:
  3-Hydroxypropionyl-CoA <=> Propenoyl-CoA. 3-Hydroxypropionyl-CoA <=> Propenoyl-CoA + H2O (R03045, EC 4.2.1.17). Catalysed by 3-hydroxyacyl-CoA dehydrogenase / enoyl-CoA hydratase / 3-hydroxybutyryl-CoA epimerase: FOKN1_1854.
  2-Oxoglutarate <=> L-Glutamate. L-Glutamate + NADP+ + H2O <=> 2-Oxoglutarate + Ammonia + NADPH + H+ (R00248, EC 1.4.1.13, 1.4.1.3, 1.4.1.4). Catalysed by glutamate dehydrogenase (NAD(P)+): FOKN1_0416; glutamate dehydrogenase (NADP+): FOKN1_2381; glutamate synthase (NADPH) small chain: FOKN1_0079.
  5'-Methylthioadenosine <=> S-Methyl-5-thio-D-ribose 1-phosphate. 5'-Methylthioadenosine + Orthophosphate <=> Adenine + S-Methyl-5-thio-D-ribose 1-phosphate (R01402, EC 2.4.2.28). Catalysed by purine-nucleoside/S-methyl-5'-thioadenosine phosphorylase / adenosine deaminase: FOKN1_2633.
  S-Methyl-5-thio-D-ribose 1-phosphate <=> S-Methyl-5-thio-D-ribulose 1-phosphate (R04420, EC 5.3.1.23). Catalysed by methylthioribose-1-phosphate isomerase: FOKN1_2188.
  Cobyrinate <=> Cob(II)yrinate a,c diamide. Cobyrinate + 2 L-Glutamine + 2 ATP + 2 H2O <=> Cob(II)yrinate a,c diamide + 2 L-Glutamate + 2 ADP + 2 Orthophosphate (R05815, EC 6.3.5.11). Catalysed by cobyrinic acid a,c-diamide synthase: FOKN1_1958.
  Geranylgeranyl diphosphate <=> Prephytoene diphosphate. 2 Geranylgeranyl diphosphate <=> Diphosphate + Prephytoene diphosphate (R02065, EC 2.5.1.32). Catalysed by 15-cis-phytoene synthase: FOKN1_2197.
  Prephytoene diphosphate <=> 15-cis-Phytoene. Prephytoene diphosphate <=> Diphosphate + 15-cis-Phytoene (R04218, EC 2.5.1.32). Catalysed by 15-cis-phytoene synthase: FOKN1_2197.
  trans-Anhydromevalonate 5-phosphate <=> Isopentenyl phosphate. trans-Anhydromevalonate 5-phosphate <=> Isopentenyl phosphate + CO2 (R12895, EC 4.1.1.126). Catalysed by flavin prenyltransferase: FOKN1_0763.
  5-Oxopentanoate <=> Glutarate. 5-Oxopentanoate + NAD+ + H2O <=> Glutarate + NADH + H+ (R02401, EC 1.2.1.20). Catalysed by succinate-semialdehyde dehydrogenase / glutarate-semialdehyde dehydrogenase: FOKN1_0457.
  Hydrogenobyrinate <=> Hydrogenobyrinate a,c diamide. Hydrogenobyrinate + 2 L-Glutamine + 2 ATP + 2 H2O <=> Hydrogenobyrinate a,c diamide + 2 Orthophosphate + 2 L-Glutamate + 2 ADP (R05224, EC 6.3.5.9). Catalysed by cobyrinic acid a,c-diamide synthase: FOKN1_1958.
  D-Ribulose 1,5-bisphosphate <=> 2-Phosphoglycolate + 3-Phospho-D-glycerate. D-Ribulose 1,5-bisphosphate + Oxygen <=> 3-Phospho-D-glycerate + 2-Phosphoglycolate (R03140, EC 4.1.1.39). Catalysed by ribulose-bisphosphate carboxylase large chain: FOKN1_0494, FOKN1_0708; ribulose-bisphosphate carboxylase small chain: FOKN1_0495, FOKN1_0677, FOKN1_0709.
  2-Phosphoglycolate <=> Glycolate. 2-Phosphoglycolate + H2O <=> Glycolate + Orthophosphate (R01334, EC 3.1.3.18). Catalysed by phosphoglycolate phosphatase: FOKN1_1824, FOKN1_2939.
  Glycolate + Oxygen <=> Glyoxylate + Hydrogen peroxide (R00475, EC 1.1.3.15). Catalysed by glycolate dehydrogenase FAD-linked subunit: FOKN1_1778; glycolate dehydrogenase FAD-binding subunit: FOKN1_1777; glycolate dehydrogenase iron-sulfur subunit: FOKN1_1776.
  Glyoxylate + L-Glutamate <=> 2-Oxoglutarate + Glycine. Glycine + 2-Oxoglutarate <=> Glyoxylate + L-Glutamate (R00372, EC 2.6.1.44). Catalysed by alanine-glyoxylate transaminase / serine-glyoxylate transaminase / serine-pyruvate transaminase: FOKN1_1598.
  Glyoxylate <=> Glycine. L-Alanine + Glyoxylate <=> Pyruvate + Glycine (R00369, EC 2.6.1.44). Catalysed by alanine-glyoxylate transaminase / serine-glyoxylate transaminase / serine-pyruvate transaminase: FOKN1_1598.
  D-Ribulose 1-phosphate <=> Glycerone phosphate. D-Ribulose 1-phosphate <=> Glycerone phosphate + Glycolaldehyde (R12696, EC 4.1.2.17). Catalysed by L-fuculose-phosphate aldolase: FOKN1_0769.
  Demethylmenaquinol <=> Menaquinol. Demethylmenaquinol + S-Adenosyl-L-methionine <=> Menaquinol + S-Adenosyl-L-homocysteine (R09736, EC 2.1.1.163). Catalysed by demethylmenaquinone methyltransferase / 2-methoxy-6-polyprenyl-1,4-benzoquinol methylase: FOKN1_0297.
  Cob(II)yrinate a,c diamide <=> Adenosyl cobyrinate a,c diamide. 2 ATP + 2 Cob(II)yrinate a,c diamide + [Reduced NADPH---hemoprotein reductase] <=> 2 Triphosphate + 2 Adenosyl cobyrinate a,c diamide + [Oxidized NADPH---hemoprotein reductase] (R12184, EC 2.5.1.17). Catalysed by cob(I)alamin adenosyltransferase: FOKN1_2777.
  Adenosyl cobyrinate a,c diamide <=> Adenosyl cobyrinate hexaamide. Adenosyl cobyrinate a,c diamide + 4 L-Glutamine + 4 ATP + 4 H2O <=> Adenosyl cobyrinate hexaamide + 4 L-Glutamate + 4 Orthophosphate + 4 ADP (R05225, EC 6.3.5.10). Catalysed by adenosylcobyric acid synthase: FOKN1_2779.
  N1-(5-Phospho-alpha-D-ribosyl)-5,6-dimethylbenzimidazole <=> alpha-Ribazole. N1-(5-Phospho-alpha-D-ribosyl)-5,6-dimethylbenzimidazole + H2O <=> alpha-Ribazole + Orthophosphate (R04594, EC 3.1.3.73). Catalysed by alpha-ribazole phosphatase: FOKN1_0828.
  5-Carboxy-2-pentenoyl-CoA <=> (3S)-3-Hydroxyadipyl-CoA. 5-Carboxy-2-pentenoyl-CoA + H2O <=> (3S)-3-Hydroxyadipyl-CoA (R06942, EC 4.2.1.17). Catalysed by 3-hydroxyacyl-CoA dehydrogenase / enoyl-CoA hydratase / 3-hydroxybutyryl-CoA epimerase: FOKN1_1854.
  (3S)-3-Hydroxyadipyl-CoA <=> 3-Oxoadipyl-CoA. (3S)-3-Hydroxyadipyl-CoA + NAD+ <=> 3-Oxoadipyl-CoA + NADH + H+ (R06941, EC 1.1.1.35). Catalysed by 3-hydroxyacyl-CoA dehydrogenase / enoyl-CoA hydratase / 3-hydroxybutyryl-CoA epimerase: FOKN1_1854.
  Coproporphyrin III <=> Fe-coproporphyrin III. Fe-coproporphyrin III + 2 H+ <=> Coproporphyrin III + Fe2+ (R11329, EC 4.99.1.9). Catalysed by protoporphyrin/coproporphyrin ferrochelatase: FOKN1_2589.
  L-Leucine <=> 4-Methyl-2-oxopentanoate. L-Leucine + 2-Oxoglutarate <=> 4-Methyl-2-oxopentanoate + L-Glutamate (R01090, EC 2.6.1.42). Catalysed by branched-chain amino acid aminotransferase: FOKN1_0607.
  Oxaloacetate <=> L-Aspartate. L-Aspartate + 2-Oxoglutarate <=> Oxaloacetate + L-Glutamate (R00355, EC 2.6.1.1). Catalysed by aspartate aminotransferase: FOKN1_2161.
  N-Acetyl-L-citrulline <=> L-Citrulline. N-Acetyl-L-citrulline + H2O <=> Acetate + L-Citrulline (R09107, EC 3.5.1.16). Catalysed by acetylornithine deacetylase: FOKN1_0820, FOKN1_1621.
  Anthraniloyl-CoA <=> 2-Methylquinolin-4-ol. Anthraniloyl-CoA + 2 Malonyl-CoA <=> 2-Methylquinolin-4-ol + 3 CO2 + 3 CoA (R12049, EC 2.3.1.-). Catalysed by acyl carrier protein: FOKN1_1268, FOKN1_1837.
  Indoleglycerol phosphate <=> Indole. Indoleglycerol phosphate <=> Indole + D-Glyceraldehyde 3-phosphate (R02340, EC 4.2.1.20). Catalysed by tryptophan synthase alpha chain: FOKN1_1559; tryptophan synthase beta chain: FOKN1_1558; tryptophan synthase beta chain: FOKN1_1012.
  Acetate <=> Acetyl phosphate. ATP + Acetate <=> ADP + Acetyl phosphate (R00315, EC 2.7.2.1). Catalysed by acetate kinase: FOKN1_1727.
  Acetate <=> Acetyl-CoA. ATP + Acetate + CoA <=> AMP + Diphosphate + Acetyl-CoA (R00235, EC 6.2.1.1). Catalysed by acetyl-CoA synthetase: FOKN1_1758.
  5,10-Methylenetetrahydrofolate <=> 5-Methyltetrahydrofolate. 5-Methyltetrahydrofolate + NAD+ <=> 5,10-Methylenetetrahydrofolate + NADH + H+ (R07168, EC 1.5.1.54). Catalysed by methylenetetrahydrofolate reductase (NADH): FOKN1_2988.
  Thiamin monophosphate <=> Thiamine. Thiamin monophosphate + H2O <=> Thiamine + Orthophosphate (R02135, EC 3.1.3.100). Catalysed by ribosome biogenesis GTPase / thiamine phosphate phosphatase: FOKN1_2387.
  3-Ureidopropionate <=> beta-Alanine. 3-Ureidopropionate + H2O <=> beta-Alanine + CO2 + Ammonia (R00905, EC 3.5.1.6). Catalysed by beta-ureidopropionase / N-carbamoyl-L-amino-acid hydrolase: FOKN1_0926.
  (R)-3-Ureidoisobutyrate <=> (R)-3-Amino-2-methylpropanoate. (R)-3-Ureidoisobutyrate + H2O <=> (R)-3-Amino-2-methylpropanoate + CO2 + Ammonia (R04666, EC 3.5.1.6). Catalysed by beta-ureidopropionase / N-carbamoyl-L-amino-acid hydrolase: FOKN1_0926.
  L-Threonine <=> 2-Oxobutanoate. L-Threonine <=> 2-Oxobutanoate + Ammonia (R00996, EC 4.3.1.19). Catalysed by threonine dehydratase: FOKN1_2919.
  7,8-Dihydroneopterin 3'-triphosphate <=> 6-Pyruvoyltetrahydropterin. 7,8-Dihydroneopterin 3'-triphosphate <=> 6-Pyruvoyltetrahydropterin + Triphosphate (R04286, EC 4.2.3.12). Catalysed by 6-pyruvoyltetrahydropterin/6-carboxytetrahydropterin synthase: FOKN1_1192.
  L-Serine <=> O-Acetyl-L-serine. L-Serine + Acetyl-CoA <=> O-Acetyl-L-serine + CoA (R00586, EC 2.3.1.30). Catalysed by serine O-acetyltransferase: FOKN1_1226.
  Ammonia <=> L-Glutamine. ATP + L-Glutamate + Ammonia <=> ADP + Orthophosphate + L-Glutamine (R00253, EC 6.3.1.2). Catalysed by glutamine synthetase: FOKN1_0182.
